One subsystem of 1307428.4 (emmamglass/PATHGENN), a genome-scale metabolic model of Fusobacterium nucleatum subsp. nucleatum ChDC F316: 3 reactions and 4 genes.
The model file names no subsystems; reactions are grouped by the subsystem or pathway that their identifiers have in BiGG, VMH, KEGG or MetaCyc, so a group may be only a fragment of its pathway.
Gene identifiers with a prefix, such as fnu:FN0941, appear to be sequence matches in KEGG and can belong to other species.

reaction | equation | compartment | EC | gene rule | PMID
(5-L-Glutamyl)-Peptide:Taurine 5-Glutamyltransferase | Taurine + (5-L-Glutamyl)-peptide <=> 5-Glutamyl-taurine + Peptide | cytosol | 2.3.2.2 | fnu:FN0941 | -
Acetate Kinase (Ec:2.7.2.1) | ATP + Acetate <=> Acetylphosphate + ADP | cytosol | 2.7.2.1, 2.7.2.15 | fnu:FN1171 | -
Acetyl-Coa:Phosphate Acetyltransferase | Phosphate + Acetyl-CoA <=> CoA + Acetylphosphate | cytosol | 2.3.1.8 | fnu:FN1172 or rtg:NCTC13098_06494 | -

Genes: fnu:FN0941, fnu:FN1171, fnu:FN1172, rtg:NCTC13098_06494

Subsystem: Taurine and hypotaurine metabolism